AGORA2 Streptococcus mutans TCI 152, a genome-scale metabolic model of Streptococcus mutans TCI 152: subsystems with one or two reactions

Benzoate degradation
1. 4-oxalocrotonate tautomerase (2HMCOXT), EC 5.3.2.6
   2-Hydroxymuconate <-> 4-Oxalocrotonate  (cytosol)
   Genes: K7K_RS0104785
2. 4-carboxymuconolactone decarboxylase (CMLDC), EC 4.1.1.44
   2-Carboxy-2,5-dihydro-5-oxofuran-2-acetate + H+ -> 5-Oxo-4,5-dihydrofuran-2-acetate + CO2  (cytosol)
   Genes: K7K_RS0103000 or WP_002270153.1

Zeatin biosynthesis
1. 2-Isopentenyl-diphosphate:ATP delta2-isopentenyltransferase (2IPDPIPT)
   ATP + Dimethylallyl diphosphate + H+ <-> Isopentenyladenosine-5-triphosphate + Diphosphate  (cytosol)
   Genes: K7K_RS0104230 or WP_002289556.1
2. 2-Isopentenyl-diphosphate:ADP delta2-isopentenyltransferase (IPDPIPT)
   ADP + Dimethylallyl diphosphate + H+ <-> Isopnetenyladenosine-5-diphosphate + Diphosphate  (cytosol)
   Genes: WP_002289556.1 or K7K_RS0104230

Aminobenzoate degradation
1. 4-Nitrophenyl phosphate phosphohydrolase (4NTPPH2), EC 3.1.3.1, 3.1.3.2, 3.1.3.41
   4-nitrophenyl phosphate(2-) + H2O -> H+ + phosphate + 4-Hydroxynitrobenzene, p-Nitrophenol  (cytosol)
   Genes: I6L88_RS05345 [WP_002267402.1]
2. Acylamide aminohydrolase (BZAMAH), EC 3.5.1.4
   Benzamide + H2O -> benzoate + Ammonium  (cytosol)
   Genes: K7K_RS0108385

Steroid metabolism
1. Acetyl-CoA:cortisol O-acetyltransferase (ACCOACORAT)
   Acetyl-CoA + cortisol <-> CoA + Hydrocortisone acetate  (cytosol)
   Genes: cysE [WP_002263005.1]

Biotin metabolism
1. adenosylmethionine-8-amino-7-oxononanoate transaminase (AMAOTr), EC 2.6.1.62
   8-Amino-7-oxononanoate + S-Adenosyl-L-methionine <-> S-Adenosyl-4-methylthio-2-oxobutanoate + 7,8-Diaminononanoate  (cytosol)
   Genes: K7K_RS0101600
2. biotin-carboxyl-carrier-protein:carbon-dioxide ligase (ADP-forming) (BTNCLi)
   Holocarboxylase (biotin covalent bound to Lys residue of apoC) + ATP + Bicarbonate -> ADP + Carboxybiotin-carboxyl-carrier protein + H+ + phosphate  (cytosol)
   Genes: (K7K_RS0107610 and K7K_RS0107620 and K7K_RS0106870 and unknown gene) or WP_002284112.1

Atrazine degradation
1. biuret amidohydrolase (BUAMDH)
   Biuret + H2O <-> Allophanate + Ammonium  (cytosol)
   Genes: WP_002263599.1 or K7K_RS0100595
2. Biuret amidohydrolase (BURTADH)
   Biuret + H2O + H+ <-> CO2 + Ammonium + Urea  (cytosol)
   Genes: WP_002263599.1 or K7K_RS0100595

C5-branched dibasic acid metabolism
1. (3S)-citryl-CoA oxaloacetate-lyase (acetyl-CoA-forming) (CCOAOAAL)
   (3S)-Citryl-CoA <-> Acetyl-CoA + H+ + Oxaloacetate  (cytosol)
   Genes: WP_002276629.1
2. methyloxaloacetate carboxy-lyase (2-oxobutanoate-forming) (MOACL)
   2-Oxobutanoate + CO2 <-> H+ + Methyloxaloacetate  (cytosol)
   Genes: WP_002271087.1 or K7K_RS0104090

Toluene degradation
1. 4-Carboxymethyl-4-methylbut-2-en-1,4-olide methylmutase (CMMBMM)
   4-Methylmuconolactone <-> 3-Methylmuconolactone  (cytosol)
   Genes: WP_002263390.1

Methane metabolism
1. formaldehyde dehydrogenase (FALDH2), EC 1.1.1, 1.1.1.284
   hydroxymethylglutathione + NAD+ <-> S-formylglutathionate(1-) + H+ + NADH  (cytosol)
   Genes: I6L88_RS09435 [WP_002265176.1] or K7K_RS0100490
2. S-(hydroxymethyl)glutathione:NADP+ oxidoreductase (SHMGTyOX), EC 1.1.1.284
   S-(hydroxymethyl)glutathione(1-) + NADP+ <-> S-formylglutathionate(1-) + H+ + NADPH  (cytosol)
   Genes: K7K_RS0100490 or I6L88_RS09435 [WP_002265176.1]

Bile acid metabolism
1. Glycodeoxycholate hydrolysis by bile salt hydrolase (EC 3.5.1.24) (GDCABSHe)
   Glycodeoxycholic Acid + H2O -> deoxycholic acid + Glycine + H+  (extracellular space)
   Genes: K7K_RS0103010 or WP_002277883.1
2. Taurodeoxycholate hydrolysis by bile salt hydrolase (EC 3.5.1.24) (TDCABSHe)
   H2O + Taurodeoxycholic acid -> deoxycholic acid + Taurine  (extracellular space)
   Genes: WP_002277883.1 or K7K_RS0103010

tRNA Charging
1. glutamyl-tRNA reductase (GLUTRR), EC 1.2.1.70
   L-Glutamyl-tRNA(Glu) + H+ + NADPH -> L-Glutamate 1-semialdehyde + NADP+ + tRNA (Glu)  (cytosol)
2. Glutamyl-tRNA synthetase (GLUTRS), EC 6.1.1.17
   ATP + L-glutamate + tRNA (Glu) -> AMP + L-Glutamyl-tRNA(Glu) + Diphosphate  (cytosol)
   Genes: K7K_RS0101360

Geraniol degradation
1. geranial:NAD+ oxidoreductase (GRNLOR)
   H2O + NAD+ + trans-Citral <-> Geranic acid + 2 H+ + NADH  (cytosol)
   Genes: K7K_RS0104320 or I6L88_RS04405 [WP_002263802.1]

Biosynthesis of siderophore group nonribosomal peptides
1. isochorismatase (ICHORT), EC 3.3.2.1
   H2O + Isochorismate -> 2,3-Dihydro-2,3-dihydroxybenzoate + Pyruvate  (cytosol)
   Genes: I6L88_RS00675 [WP_002263473.1]

Histone phosphorylation
1. [Protein]-L-serine epimerase (LSERE)
   Protein serine <-> [Protein]-D-serine  (cytosol)
   Genes: racE [WP_002264058.1] or K7K_RS0107530
2. ATP:protein-L-histidine N(pi)-phosphotransferase (PHPT)
   ATP + Protein histidine -> ADP + H+ + Protein N-pros-phosphohistidine  (cytosol)
   Genes: I6L88_RS00060 [WP_002263443.1] or WP_002263147.1 or K7K_RS0105735 or K7K_RS0108575

Limonene and pinene degradation
1. cis-2-Methyl-5-isopropylhexa-2,5-dienal dehydrogenase (MIPHDDH)
   cis-2-Methyl-5-isopropylhexa-2,5-dienal + H2O + NAD+ <-> cis-2-Methyl-5-isopropylhexa-2,5-dienoic acid + 2 H+ + NADH  (cytosol)
   Genes: I6L88_RS04405 [WP_002263802.1] or K7K_RS0104320
2. trans-2-Methyl-5-isopropylhexa-2,5-dienal dehydrogenase (TMIPHDH)
   H2O + NAD+ + trans-2-Methyl-5-isopropylhexa-2,5-dienal <-> 2 H+ + NADH + trans-2-Methyl-5-isopropylhexa-2,5-dienoic acid  (cytosol)
   Genes: K7K_RS0104320 or I6L88_RS04405 [WP_002263802.1]

Primary amine metabolism
1. N-Methyl-2-oxoglutaramate methylamidohydrolase (MOGMAH)
   H2O + N-Methyl-2-oxoglutaramate <-> 2-Oxoglutarate + methylammonium  (cytosol)
   Genes: K7K_RS0103080 or WP_002276702.1

Cyanoamino acid metabolism
1. (Z)-phenylacetaldehyde-oxime hydro-lyase (PACALDOHL)
   (Z)-Phenylacetaldehyde oxime <-> Benzyl cyanide + H2O  (cytosol)
   Genes: K7K_RS0107940 or WP_002263464.1

Oxidative phosphorylation
1. Inorganic Diphosphatase (PPA), EC 3.6.1.1
   H2O + Diphosphate -> H+ + 2 phosphate  (cytosol)
   Genes: I6L88_RS01335 [WP_002262586.1] or K7K_RS0107380

Lipoate metabolism
1. RE1944 (RE1944C), EC 2.3.1.65
   ATP + Lipoate <-> lipoyl-AMP(1-) + Diphosphate  (cytosol)
   Genes: K7K_RS0100540

Carbon fixation in photosynthetic organisms
1. Sedoheptulose 1,7-bisphosphate 1-phosphohydrolase (S17BPH)
   H2O + Sedoheptulose 1,7-bisphosphate -> phosphate + Sedoheptulose 7-phosphate  (cytosol)
   Genes: K7K_RS0106485

Selenoamino acid metabolism
1. Se-Adenosylselenohomocysteine Hydrolase (SEAHCYSHYD), EC 3.3.1.1
   H2O + Se-Adenosylselenohomocysteine -> Adenosine + Selenohomocysteine  (cytosol)
   Genes: I6L88_RS00675 [WP_002263473.1]

ROS detoxification
1. Superoxide Dismutase (SPODM), EC 1.15.1.1
   2 H+ + 2 superoxide -> Hydrogen peroxide + O2  (cytosol)
   Genes: K7K_RS0102745
2. hydrogen peroxide reductase (thioredoxin) (THIORDXi), EC 1.11.1.7
   Hydrogen peroxide + Reduced thioredoxin -> 2 H2O + Oxidized thioredoxin  (cytosol)
   Genes: K7K_RS0108100

Taurine and hypotaurine metabolism
1. Hypotaurine:NAD+ Oxidoreductase (r0381)
   H2O + Hypotaurine + NAD+ <-> H+ + NADH + Taurine  (cytosol)
   Genes: WP_002267243.1
2. L-arginine:taurine amidinotransferase (TAUAT)
   L-arginine + Taurine <-> Ornithine + Taurocyamine  (cytosol)
   Genes: K7K_RS0102120

Others
1. triphosphoribosyl-dephospho-CoA synthase (TPRDPCOAS)
   ATP + Dephospho-CoA + H+ <-> Adenine + 2-(5-triphosphoribosyl)-3-dephospho-CoA  (cytosol)
   Genes: K7K_RS0107320 or WP_002266834.1 or K7K_RS0103740

CoA catabolism
1. ATP:Pantothenate 4-Phosphotransferase (r0679), EC 2.7.1.33
   N-[(R)-pantothenoyl]-L-cysteinate + ATP <-> N-((R)-4-Phosphopantothenoyl)-L-cysteine + ADP + H+  (cytosol)
   Genes: K7K_RS0104965

Bile acid synthesis
1. Alcohol Dehydrogenase Bile Acid Biosynthesis (r0739)
   NAD+ + 5beta-cholestane-3alpha,7alpha,26-triol <-> H+ + NADH + 3alpha,7alpha-dihydroxy-5beta-cholestan-26-al  (cytosol)
   Genes: K7K_RS0108095 or K7K_RS0100610